Organism: Bos taurus
Category: Metabolite Pathway / Metabolic
Propagated by homology from SMP0040498

Description
A triglyceride (TG, triacylglycerol, TAG, or triacylglyceride) is an ester derived from glycerol and three fatty acids. Triglycerides are the main constituents of body fat in humans and other animals, as well as vegetable fat. They are also present in the blood to enable the bidirectional transference of adipose fat and blood glucose from the liver, and are a major component of human skin oils (Wikipedia). De novo biosynthesis of triglycerides is also known as the phosphatidic acid pathway, and it is mainly associated with the liver and adipose tissue. All membrane-localized enzymes are coloured dark green in the image. First, dihydroxyacetone phosphate (or glycerone phosphate) from glycolysis is used by the cytosolic enzyme glycerol-3-phosphate dehydrogenase [NAD(+)] to synthesize sn-glycerol 3-phosphate. Second, the mitochondrial outer membrane enzyme glycerol-3-phosphate acyltransferase esterifies an acyl-group to the sn-1 position of sn-glycerol 3-phosphate to form 1-acyl-sn-glycerol 3-phosphate (lysophosphatidic acid or LPA). The next three steps are localized to the endoplasmic reticulum membrane. The enzyme 1-acyl-sn-glycerol-3-phosphate acyltransferase converts LPA into phosphatidic acid (1,2-diacyl-sn-glycerol 3-phosphate) by esterifying an acyl-group to the sn-2 position of the glycerol backbone. Next, magnesium-dependent phosphatidate phosphatase catalyzes the conversion of phosphatidic acid into diacylglycerol. Last, the enzyme diacylglycerol O-acyltransferase synthesizes triacylglycerol from diacylglycerol and a fatty acyl-CoA.

Reactions and transport
1. NADH + Dihydroxyacetone phosphate + Hydrogen Ion => NAD + Glycerol 3-phosphate; enzyme: Glycerol-3-phosphate dehydrogenase [NAD(+)], cytoplasmic (GPD1)
2. Isoeicosanoyl-CoA + Glycerol 3-phosphate => Coenzyme A + LPA(i-20:0/0:0); enzyme: Dihydroxyacetone phosphate acyltransferase (GNPAT)
3. Transport: LPA(i-20:0/0:0) [Mitochondrial Outer Membrane] => LPA(i-20:0/0:0) [Endoplasmic Reticulum Membrane]
4. LPA(i-20:0/0:0) + Isohexadecanoyl-CoA => Coenzyme A + PA(i-20:0/i-16:0); enzyme: 1-acyl-sn-glycerol-3-phosphate acyltransferase alpha (AGPAT1)
5. Water + PA(i-20:0/i-16:0) => DG(i-20:0/i-16:0/0:0) + Phosphate; enzyme: Lipin 1 (LPIN1)
6. DG(i-20:0/i-16:0/0:0) + Isoheptadecanoyl-CoA => Coenzyme A + TG(i-20:0/i-16:0/i-17:0); enzyme: Diacylglycerol O-acyltransferase 1 (DGAT1)

Linked pathways
Glycolysis via Dihydroxyacetone phosphate

Proteins
Glycerol-3-phosphate dehydrogenase [NAD(+)], cytoplasmic (GPD1, Q5EA88); Dihydroxyacetone phosphate acyltransferase (GNPAT, A4IF87); Lipin 1 (LPIN1, E1BPE8); Diacylglycerol O-acyltransferase 1 (DGAT1, Q8MK44); 1-acyl-sn-glycerol-3-phosphate acyltransferase alpha (AGPAT1, Q95JH2)

Metabolites
Coenzyme A; DG(i-20:0/i-16:0/0:0); Dihydroxyacetone phosphate; Glycerol 3-phosphate; Hydrogen Ion; Isoeicosanoyl-CoA; Isoheptadecanoyl-CoA; Isohexadecanoyl-CoA; LPA(i-20:0/0:0); NAD; NADH; PA(i-20:0/i-16:0); Phosphate; TG(i-20:0/i-16:0/i-17:0); Water

References
PMID 8944226, PMID 16305752, PMID 11860120, PMID 19393038, PMID 11827942, PMID 12077321

Pathway: De Novo Triacylglycerol Biosynthesis TG(i-20:0/i-16:0/i-17:0) (SMP0111232, PW112275)